Pathway: Metabolic pathways - Cognaticolwellia beringensis (part 5 of 9)
KEGG pathway cber01100
Organism: Cognaticolwellia beringensis (Prokaryotes > Bacteria > other Gammaproteobacteria > Cognaticolwellia)
Projected from a reference pathway through KEGG orthologs, so not all of it need apply to this organism.

[Photorespiration (module M00532, partly present)]
(9) D-Glycerate <=> 3-Phospho-D-glycerate. ATP + D-Glycerate <=> ADP + 3-Phospho-D-glycerate (R01514, EC 2.7.1.31). Catalysed by D-glycerate 3-kinase: B5D82_09975.
(10) From the product of step 7: Glycine <=> Ammonia. Reaction R01221 (B5D82_04020, lpdA, gcvT, gcvH), as in step 4 of module M00621.

[Phenylacetate degradation, phenylaxetate => acetyl-CoA/succinyl-CoA (module M00878, partly present)]
(1) Phenylacetic acid <=> Phenylacetyl-CoA. ATP + Phenylacetic acid + CoA <=> AMP + Diphosphate + Phenylacetyl-CoA (R02539, EC 6.2.1.30). Catalysed by phenylacetate-CoA ligase: paaF (B5D82_10920).
(2) Phenylacetyl-CoA <=> 2-(1,2-Epoxy-1,2-dihydrophenyl)acetyl-CoA. Phenylacetyl-CoA + Oxygen + NADPH + H+ <=> 2-(1,2-Epoxy-1,2-dihydrophenyl)acetyl-CoA + H2O + NADP+ (R09838, EC 1.14.13.149). Catalysed by ring-1,2-phenylacetyl-CoA epoxidase subunit PaaA: B5D82_10950; ring-1,2-phenylacetyl-CoA epoxidase subunit PaaB: B5D82_10955; ring-1,2-phenylacetyl-CoA epoxidase subunit PaaC: paaI (B5D82_10960); ring-1,2-phenylacetyl-CoA epoxidase subunit PaaD: paaJ (B5D82_10965); ring-1,2-phenylacetyl-CoA epoxidase subunit PaaE: B5D82_10970.
(3) 2-(1,2-Epoxy-1,2-dihydrophenyl)acetyl-CoA <=> 2-Oxepin-2(3H)-ylideneacetyl-CoA (R09837, EC 5.3.3.18). Catalysed by 2-(1,2-epoxy-1,2-dihydrophenyl)acetyl-CoA isomerase: B5D82_10935.
(4) 2-Oxepin-2(3H)-ylideneacetyl-CoA <=> 3-Oxo-5,6-dehydrosuberyl-CoA semialdehyde. 2-Oxepin-2(3H)-ylideneacetyl-CoA + H2O <=> 3-Oxo-5,6-dehydrosuberyl-CoA semialdehyde (R09836, EC 3.3.2.12). Catalysed by oxepin-CoA hydrolase / 3-oxo-5,6-dehydrosuberyl-CoA semialdehyde dehydrogenase: B5D82_10925.
(5) 3-Oxo-5,6-dehydrosuberyl-CoA semialdehyde <=> 3-Oxo-5,6-dehydrosuberyl-CoA. 3-Oxo-5,6-dehydrosuberyl-CoA semialdehyde + NADP+ + H2O <=> 3-Oxo-5,6-dehydrosuberyl-CoA + NADPH + H+ (R09820, EC 1.2.1.91). Catalysed by oxepin-CoA hydrolase / 3-oxo-5,6-dehydrosuberyl-CoA semialdehyde dehydrogenase: B5D82_10925.
(6) 3-Oxo-5,6-dehydrosuberyl-CoA <=> 5-Carboxy-2-pentenoyl-CoA. 3-Oxo-5,6-dehydrosuberyl-CoA + CoA <=> 5-Carboxy-2-pentenoyl-CoA + Acetyl-CoA (R09839, EC 2.3.1.223). Catalysed by 2-(1,2-epoxy-1,2-dihydrophenyl)acetyl-CoA isomerase: B5D82_10935.
(7) 5-Carboxy-2-pentenoyl-CoA <=> (3S)-3-Hydroxyadipyl-CoA. 5-Carboxy-2-pentenoyl-CoA + H2O <=> (3S)-3-Hydroxyadipyl-CoA (R06942, EC 4.2.1.17). Catalysed by enoyl-CoA hydratase: B5D82_11035; 3-hydroxyacyl-CoA dehydrogenase / enoyl-CoA hydratase / 3-hydroxybutyryl-CoA epimerase: B5D82_02050; 3-hydroxyacyl-CoA dehydrogenase / enoyl-CoA hydratase / 3-hydroxybutyryl-CoA epimerase / enoyl-CoA isomerase: B5D82_10725.
(8) (3S)-3-Hydroxyadipyl-CoA <=> 3-Oxoadipyl-CoA. (3S)-3-Hydroxyadipyl-CoA + NAD+ <=> 3-Oxoadipyl-CoA + NADH + H+ (R06941, EC 1.1.1.35). Catalysed by 3-hydroxyacyl-CoA dehydrogenase / enoyl-CoA hydratase / 3-hydroxybutyryl-CoA epimerase: B5D82_02050; 3-hydroxyacyl-CoA dehydrogenase / enoyl-CoA hydratase / 3-hydroxybutyryl-CoA epimerase / enoyl-CoA isomerase: B5D82_10725.
(9) 3-Oxoadipyl-CoA <=> Succinyl-CoA. Succinyl-CoA + Acetyl-CoA <=> CoA + 3-Oxoadipyl-CoA (R00829, EC 2.3.1.16). Catalysed by acetyl-CoA acyltransferase: fadI, B5D82_10730.

[Pimeloyl-ACP biosynthesis, BioC-BioH pathway, malonyl-ACP => pimeloyl-ACP (module M00572, partly present)]
(1) Malonyl-[acyl-carrier protein] <=> Malonyl-[acp] methyl ester. S-Adenosyl-L-methionine + Malonyl-[acyl-carrier protein] <=> S-Adenosyl-L-homocysteine + Malonyl-[acp] methyl ester (R09543, EC 2.1.1.197). Catalysed by malonyl-CoA O-methyltransferase: bioC (B5D82_17375).
(2) Malonyl-[acp] methyl ester <=> 3-Ketoglutaryl-[acp] methyl ester. Malonyl-[acp] methyl ester + Malonyl-[acyl-carrier protein] <=> 3-Ketoglutaryl-[acp] methyl ester + CO2 + Acyl-carrier protein (R10115, EC 2.3.1.179, 2.3.1.41). Catalysed by 3-oxoacyl-[acyl-carrier-protein] synthase I: B5D82_13025; 3-oxoacyl-[acyl-carrier-protein] synthase II: fabF.
(3) 3-Ketoglutaryl-[acp] methyl ester <=> 3-Hydroxyglutaryl-[acp] methyl ester. 3-Ketoglutaryl-[acp] methyl ester + NADPH + H+ <=> 3-Hydroxyglutaryl-[acp] methyl ester + NADP+ (R10116, EC 1.1.1.100). Catalysed by 3-oxoacyl-[acyl-carrier protein] reductase: B5D82_03530, fabG, B5D82_11115, B5D82_11200, B5D82_11340.
(4) 3-Hydroxyglutaryl-[acp] methyl ester <=> Enoylglutaryl-[acp] methyl ester. 3-Hydroxyglutaryl-[acp] methyl ester <=> Enoylglutaryl-[acp] methyl ester + H2O (R10117, EC 4.2.1.59). Catalysed by 3-hydroxyacyl-[acyl-carrier-protein] dehydratase: fabZ.
(5) Enoylglutaryl-[acp] methyl ester <=> Glutaryl-[acp] methyl ester. Reaction R10118. No gene is listed for this step.
(6) Glutaryl-[acp] methyl ester <=> 3-Ketopimeloyl-[acp] methyl ester. Glutaryl-[acp] methyl ester + Malonyl-[acyl-carrier protein] <=> 3-Ketopimeloyl-[acp] methyl ester + CO2 + Acyl-carrier protein (R10119, EC 2.3.1.179, 2.3.1.41). Catalysed by 3-oxoacyl-[acyl-carrier-protein] synthase I: B5D82_13025; 3-oxoacyl-[acyl-carrier-protein] synthase II: fabF.
(7) 3-Ketopimeloyl-[acp] methyl ester <=> 3-Hydroxypimeloyl-[acp] methyl ester. 3-Ketopimeloyl-[acp] methyl ester + NADPH + H+ <=> 3-Hydroxypimeloyl-[acp] methyl ester + NADP+ (R10120, EC 1.1.1.100). Catalysed by 3-oxoacyl-[acyl-carrier protein] reductase: B5D82_03530, fabG, B5D82_11115, B5D82_11200, B5D82_11340.
(8) 3-Hydroxypimeloyl-[acp] methyl ester <=> Enoylpimeloyl-[acp] methyl ester. 3-Hydroxypimeloyl-[acp] methyl ester <=> Enoylpimeloyl-[acp] methyl ester + H2O (R10121, EC 4.2.1.59). Catalysed by 3-hydroxyacyl-[acyl-carrier-protein] dehydratase: fabZ.
(9) Enoylpimeloyl-[acp] methyl ester <=> Pimeloyl-[acyl-carrier protein] methyl ester. Reaction R10122. No gene is listed for this step.
(10) Pimeloyl-[acyl-carrier protein] methyl ester <=> Pimeloyl-[acyl-carrier protein]. Pimeloyl-[acyl-carrier protein] methyl ester + H2O <=> Pimeloyl-[acyl-carrier protein] + Methanol (R09725, EC 3.1.1.85). Catalysed by pimeloyl-[acyl-carrier protein] methyl ester esterase: bioH (B5D82_07530).

[Catechol meta-cleavage, catechol => acetyl-CoA / 4-methylcatechol => propanoyl-CoA (module M00569, partly present)]
(1) Catechol <=> 2-Hydroxymuconate semialdehyde. Reaction R00816. No gene is listed for this step.
(2) 2-Hydroxymuconate semialdehyde <=> 2-Hydroxymuconate. 2-Hydroxymuconate semialdehyde + NAD+ + H2O <=> 2-Hydroxymuconate + NADH + H+ (R02762, EC 1.2.1.85). Catalysed by aminomuconate-semialdehyde/2-hydroxymuconate-6-semialdehyde dehydrogenase: B5D82_03525.
(3) 2-Hydroxymuconate <=> gamma-Oxalocrotonate. Reaction R03966. No gene is listed for this step.
(4) gamma-Oxalocrotonate <=> 2-Hydroxy-2,4-pentadienoate. Reaction R02602. No gene is listed for this step.
(5) 2-Hydroxy-2,4-pentadienoate <=> 4-Hydroxy-2-oxopentanoate. 2-Hydroxy-2,4-pentadienoate + H2O <=> 4-Hydroxy-2-oxopentanoate (R02601, EC 4.2.1.80). Catalysed by 2-keto-4-pentenoate hydratase: B5D82_11375; 2-oxopent-4-enoate/cis-2-oxohex-4-enoate hydratase: B5D82_11270.
(6) 4-Hydroxy-2-oxopentanoate <=> Pyruvate + Acetaldehyde. Acetaldehyde + Pyruvate <=> 4-Hydroxy-2-oxopentanoate (R00750, EC 4.1.3.39). Catalysed by 4-hydroxy-2-oxovalerate/4-hydroxy-2-oxohexanoate aldolase: dmpG (B5D82_11260).
(7) Acetaldehyde <=> Acetyl-CoA. Acetaldehyde + CoA + NAD+ <=> Acetyl-CoA + NADH + H+ (R00228, EC 1.2.1.10). Catalysed by acetaldehyde/propanal dehydrogenase: B5D82_11265.
(8) New starting compound: 4-Methylcatechol <=> 2-Hydroxy-5-methyl-cis,cis-muconic semialdehyde. Reaction R05295. No gene is listed for this step.
(9) 2-Hydroxy-5-methyl-cis,cis-muconic semialdehyde <=> 2-Hydroxy-5-methyl-cis,cis-muconate. 2-Hydroxy-5-methyl-cis,cis-muconic semialdehyde + NAD+ + H2O <=> 2-Hydroxy-5-methyl-cis,cis-muconate + NADH + H+ (R05353, EC 1.2.1.85). Catalysed by aminomuconate-semialdehyde/2-hydroxymuconate-6-semialdehyde dehydrogenase: B5D82_03525.
(10) 2-Hydroxy-5-methyl-cis,cis-muconate <=> 2-Oxo-5-methyl-cis-muconate. Reaction R05389. No gene is listed for this step.
(11) 2-Oxo-5-methyl-cis-muconate <=> 2-Hydroxy-cis-hex-2,4-dienoate. Reaction R05374. No gene is listed for this step.
(12) 2-Hydroxy-cis-hex-2,4-dienoate <=> 4-Hydroxy-2-oxohexanoic acid. 2-Hydroxy-cis-hex-2,4-dienoate + H2O <=> 4-Hydroxy-2-oxohexanoic acid (R05864, EC 4.2.1.132). Catalysed by 2-oxopent-4-enoate/cis-2-oxohex-4-enoate hydratase: B5D82_11270.
(13) 4-Hydroxy-2-oxohexanoic acid <=> Pyruvate + Propanal. Propanal + Pyruvate <=> 4-Hydroxy-2-oxohexanoic acid (R05298, EC 4.1.3.43). Catalysed by 4-hydroxy-2-oxovalerate/4-hydroxy-2-oxohexanoate aldolase: dmpG.
(14) Propanal <=> Propanoyl-CoA. Propanal + NAD+ + CoA <=> Propanoyl-CoA + NADH + H+ (R09097, EC 1.2.1.87). Catalysed by acetaldehyde/propanal dehydrogenase: B5D82_11265.

[Lysine degradation, bacteria, L-lysine => glutarate => succinate/acetyl-CoA (module M00957, partly present)]
(1) L-Lysine <=> 5-Aminopentanamide. Reaction R00449. No gene is listed for this step.
(2) 5-Aminopentanamide <=> 5-Aminopentanoate. Reaction R02273. No gene is listed for this step.
(3) 5-Aminopentanoate <=> 5-Oxopentanoate. 5-Aminopentanoate + 2-Oxoglutarate <=> 5-Oxopentanoate + L-Glutamate (R02274, EC 2.6.1.48). Catalysed by 4-aminobutyrate aminotransferase / (S)-3-amino-2-methylpropionate transaminase / 5-aminovalerate transaminase: gabT (B5D82_13860).
(4) 5-Oxopentanoate <=> Glutarate. 5-Oxopentanoate + NAD+ + H2O <=> Glutarate + NADH + H+ (R02401, EC 1.2.1.20). Catalysed by succinate-semialdehyde dehydrogenase / glutarate-semialdehyde dehydrogenase: gabD (B5D82_13855).
(5) Glutarate + 2-Oxoglutarate <=> (S)-2-Hydroxyglutarate + Succinate. Glutarate + 2-Oxoglutarate + Oxygen <=> (S)-2-Hydroxyglutarate + Succinate + CO2 (R12216, EC 1.14.11.64). Catalysed by glutarate dioxygenase: B5D82_16465.
(6) (S)-2-Hydroxyglutarate <=> 2-Oxoglutarate. (S)-2-Hydroxyglutarate + Quinone <=> 2-Oxoglutarate + Hydroquinone (R12217, EC 1.1.5.13). Catalysed by (S)-2-hydroxyglutarate dehydrogenase: B5D82_16460.
(7) From the product of step 4: Glutarate <=> Glutaryl-CoA. Reaction R13035. No gene is listed for this step.
(8) Glutaryl-CoA <=> Crotonoyl-CoA. Glutaryl-CoA + Electron-transferring flavoprotein <=> Crotonoyl-CoA + Reduced electron-transferring flavoprotein + CO2 (R02488, EC 1.3.8.6). Catalysed by glutaryl-CoA dehydrogenase: B5D82_11660, B5D82_16475.
(9) Crotonoyl-CoA <=> (S)-3-Hydroxybutanoyl-CoA. Reaction R03026 (B5D82_11035, B5D82_02050, B5D82_10725), as in step 26 of module M00087.
(10) (S)-3-Hydroxybutanoyl-CoA <=> Acetoacetyl-CoA. Reaction R01975 (B5D82_02050, B5D82_10725, B5D82_05430, B5D82_10985), as in step 27 of module M00087.
(11) Acetoacetyl-CoA <=> Acetyl-CoA. Reaction R00238 (B5D82_11130, B5D82_11180, B5D82_11335, B5D82_15860, fadI, B5D82_10730), as in step 28 of module M00087.

[Thiamine biosynthesis, prokaryotes, AIR (+ DXP/glycine) => TMP/TPP (module M00895, partly present)]
(1) Sulfur-carrier protein <=> Adenylyl-[sulfur-carrier protein]. Sulfur-carrier protein + ATP <=> Adenylyl-[sulfur-carrier protein] + Diphosphate (R07459, EC 2.7.7.73). Catalysed by sulfur carrier protein ThiS adenylyltransferase: B5D82_11705.
(2) Adenylyl-[sulfur-carrier protein] <=> Thiocarboxy-[sulfur-carrier protein]. [Enzyme]-S-sulfanylcysteine + Adenylyl-[sulfur-carrier protein] + Reduced acceptor <=> AMP + Thiocarboxy-[sulfur-carrier protein] + [Enzyme]-cysteine + Acceptor (R07461, EC 2.8.1.4). Catalysed by tRNA uracil 4-sulfurtransferase: B5D82_01000.
(3) New starting compound: Glycine <=> Iminoglycine. Glycine + Oxygen <=> Iminoglycine + Hydrogen peroxide (R07463, EC 1.4.3.19). Catalysed by glycine oxidase: B5D82_00830.
(4) 1-Deoxy-D-xylulose 5-phosphate + Iminoglycine + Thiocarboxy-[sulfur-carrier protein] <=> 2-[(2R,5Z)-2-Carboxy-4-methylthiazol-5(2H)-ylidene]ethyl phosphate. 1-Deoxy-D-xylulose 5-phosphate + Iminoglycine + Thiocarboxy-[sulfur-carrier protein] <=> 2-[(2R,5Z)-2-Carboxy-4-methylthiazol-5(2H)-ylidene]ethyl phosphate + Sulfur-carrier protein + 2 H2O (R10247, EC 2.8.1.10). Catalysed by thiazole synthase: B5D82_00820.
(5) 2-[(2R,5Z)-2-Carboxy-4-methylthiazol-5(2H)-ylidene]ethyl phosphate <=> 2-(2-Carboxy-4-methylthiazol-5-yl)ethyl phosphate. Reaction R09977. No gene is listed for this step.
(6) New starting compound: Aminoimidazole ribotide <=> 4-Amino-2-methyl-5-(phosphooxymethyl)pyrimidine. Aminoimidazole ribotide + S-Adenosyl-L-methionine <=> 4-Amino-2-methyl-5-(phosphooxymethyl)pyrimidine + 5'-Deoxyadenosine + L-Methionine + Formate + CO (R03472, EC 4.1.99.17). Catalysed by phosphomethylpyrimidine synthase: B5D82_00835.
(7) 4-Amino-2-methyl-5-(phosphooxymethyl)pyrimidine <=> 4-Amino-5-hydroxymethyl-2-methylpyrimidine diphosphate. ATP + 4-Amino-2-methyl-5-(phosphooxymethyl)pyrimidine <=> ADP + 4-Amino-5-hydroxymethyl-2-methylpyrimidine diphosphate (R04509, EC 2.7.4.7). Catalysed by hydroxymethylpyrimidine kinase / phosphomethylpyrimidine kinase / thiamine-phosphate diphosphorylase: B5D82_00815.
(8) 4-Amino-5-hydroxymethyl-2-methylpyrimidine diphosphate + 2-(2-Carboxy-4-methylthiazol-5-yl)ethyl phosphate <=> Thiamin monophosphate. 4-Amino-5-hydroxymethyl-2-methylpyrimidine diphosphate + 2-(2-Carboxy-4-methylthiazol-5-yl)ethyl phosphate <=> Thiamin monophosphate + Diphosphate + CO2 (R10712, EC 2.5.1.3). Catalysed by hydroxymethylpyrimidine kinase / phosphomethylpyrimidine kinase / thiamine-phosphate diphosphorylase: B5D82_00815.
(9) Thiamin monophosphate <=> Thiamin diphosphate. ATP + Thiamin monophosphate <=> ADP + Thiamin diphosphate (R00617, EC 2.7.4.16). Catalysed by thiamine-monophosphate kinase: thiL (B5D82_01775).

[C5 isoprenoid biosynthesis, non-mevalonate pathway (module M00096, partly present)]
(1) D-Glyceraldehyde 3-phosphate + Pyruvate <=> 1-Deoxy-D-xylulose 5-phosphate. Pyruvate + D-Glyceraldehyde 3-phosphate <=> 1-Deoxy-D-xylulose 5-phosphate + CO2 (R05636, EC 2.2.1.7). Catalysed by 1-deoxy-D-xylulose-5-phosphate synthase: B5D82_00975.
(2) 1-Deoxy-D-xylulose 5-phosphate <=> 2-C-Methyl-D-erythritol 4-phosphate. 2-C-Methyl-D-erythritol 4-phosphate + NADP+ <=> 1-Deoxy-D-xylulose 5-phosphate + NADPH + H+ (R05688, EC 1.1.1.267). Catalysed by 1-deoxy-D-xylulose-5-phosphate reductoisomerase: B5D82_16325.
(3) 2-C-Methyl-D-erythritol 4-phosphate <=> 4-(Cytidine 5'-diphospho)-2-C-methyl-D-erythritol. 2-C-Methyl-D-erythritol 4-phosphate + CTP <=> 4-(Cytidine 5'-diphospho)-2-C-methyl-D-erythritol + Diphosphate (R05633, EC 2.7.7.60). Catalysed by 2-C-methyl-D-erythritol 4-phosphate cytidylyltransferase: B5D82_03050.
(4) 4-(Cytidine 5'-diphospho)-2-C-methyl-D-erythritol <=> 2-Phospho-4-(cytidine 5'-diphospho)-2-C-methyl-D-erythritol. 4-(Cytidine 5'-diphospho)-2-C-methyl-D-erythritol + ATP <=> 2-Phospho-4-(cytidine 5'-diphospho)-2-C-methyl-D-erythritol + ADP (R05634, EC 2.7.1.148). Catalysed by 4-diphosphocytidyl-2-C-methyl-D-erythritol kinase: B5D82_03690.
(5) 2-Phospho-4-(cytidine 5'-diphospho)-2-C-methyl-D-erythritol <=> 2-C-Methyl-D-erythritol 2,4-cyclodiphosphate. Reaction R05637. No gene is listed for this step.
(6) 2-C-Methyl-D-erythritol 2,4-cyclodiphosphate <=> 1-Hydroxy-2-methyl-2-butenyl 4-diphosphate. 2-C-Methyl-D-erythritol 2,4-cyclodiphosphate + 2 Reduced ferredoxin <=> 1-Hydroxy-2-methyl-2-butenyl 4-diphosphate + H2O + 2 Oxidized ferredoxin (R08689, EC 1.17.7.1). Catalysed by (E)-4-hydroxy-3-methylbut-2-enyl-diphosphate synthase: B5D82_11865. Alternatively: 1-Hydroxy-2-methyl-2-butenyl 4-diphosphate + H2O + Oxidized flavodoxin <=> 2-C-Methyl-D-erythritol 2,4-cyclodiphosphate + Reduced flavodoxin (R10859, EC 1.17.7.3). Catalysed by (E)-4-hydroxy-3-methylbut-2-enyl-diphosphate synthase: B5D82_11865.
(7) 1-Hydroxy-2-methyl-2-butenyl 4-diphosphate <=> Isopentenyl diphosphate. 1-Hydroxy-2-methyl-2-butenyl 4-diphosphate + 2 Reduced ferredoxin + 2 H+ <=> Isopentenyl diphosphate + 2 Oxidized ferredoxin + H2O (R05884, EC 1.17.7.4). Catalysed by 4-hydroxy-3-methylbut-2-en-1-yl diphosphate reductase: B5D82_14730.
(8) Isopentenyl diphosphate <=> Dimethylallyl diphosphate. Reaction R01123. No gene is listed for this step.

[NAD biosynthesis, tryptophan => quinolinate => NAD (module M00912, partly present)]
(1) L-Tryptophan <=> L-Formylkynurenine. L-Tryptophan + Oxygen <=> L-Formylkynurenine (R00678, EC 1.13.11.11). Catalysed by tryptophan 2,3-dioxygenase: B5D82_03490.
(2) L-Formylkynurenine <=> L-Kynurenine. Reaction R01959. No gene is listed for this step.
(3) L-Kynurenine <=> 3-Hydroxy-L-kynurenine. L-Kynurenine + Oxygen + NADPH + H+ <=> 3-Hydroxy-L-kynurenine + NADP+ + H2O (R01960, EC 1.14.13.9). Catalysed by kynurenine 3-monooxygenase: B5D82_03495.
(4) 3-Hydroxy-L-kynurenine <=> 3-Hydroxyanthranilate. 3-Hydroxy-L-kynurenine + H2O <=> 3-Hydroxyanthranilate + L-Alanine (R02668, EC 3.7.1.3). Catalysed by kynureninase: kynU (B5D82_03500).
(5) 3-Hydroxyanthranilate <=> 2-Amino-3-carboxymuconate semialdehyde. 3-Hydroxyanthranilate + Oxygen <=> 2-Amino-3-carboxymuconate semialdehyde (R02665, EC 1.13.11.6). Catalysed by 3-hydroxyanthranilate 3,4-dioxygenase: B5D82_03515.
(6) 2-Amino-3-carboxymuconate semialdehyde <=> Quinolinate. Quinolinate + H2O <=> 2-Amino-3-carboxymuconate semialdehyde (R04293). Non-enzymatic.
(7) Quinolinate <=> Nicotinate D-ribonucleotide. Reaction R03348 (B5D82_00490), as in step 3 of module M00115.
(8) Nicotinate D-ribonucleotide <=> Deamino-NAD+. Reaction R03005 (B5D82_02300), as in step 4 of module M00115.
(9) Deamino-NAD+ <=> NAD+. Reaction R00189 (B5D82_14775), as in step 5 of module M00115.

[PreQ1 biosynthesis, GTP => 7-Aminomethyl-7-deazaguanine (module M00988, partly present)]
(1) GTP <=> Formamidopyrimidine nucleoside triphosphate. Reaction R00428 (folE, B5D82_06690), as in step 1 of module M00126.
(2) Formamidopyrimidine nucleoside triphosphate <=> 2,5-Diaminopyrimidine nucleoside triphosphate. Reaction R05046 (folE, B5D82_06690), as in step 2 of module M00126.
(3) 2,5-Diaminopyrimidine nucleoside triphosphate <=> 2,5-Diamino-6-(5'-triphosphoryl-3',4'-trihydroxy-2'-oxopentyl)-amino-4-oxopyrimidine. Reaction R05048 (folE, B5D82_06690), as in step 3 of module M00126.
(4) 2,5-Diamino-6-(5'-triphosphoryl-3',4'-trihydroxy-2'-oxopentyl)-amino-4-oxopyrimidine <=> 7,8-Dihydroneopterin 3'-triphosphate. Reaction R04639 (folE, B5D82_06690), as in step 4 of module M00126.
(5) 7,8-Dihydroneopterin 3'-triphosphate <=> 6-Carboxy-5,6,7,8-tetrahydropterin. Reaction R09959. No gene is listed for this step.
(6) 6-Carboxy-5,6,7,8-tetrahydropterin <=> 7-Carboxy-7-carbaguanine. 6-Carboxy-5,6,7,8-tetrahydropterin <=> 7-Carboxy-7-carbaguanine + Ammonia (R10002, EC 4.3.99.3). Catalysed by 7-carboxy-7-deazaguanine synthase: B5D82_18325.
(7) 7-Carboxy-7-carbaguanine <=> 7-Cyano-7-carbaguanine. 2 ATP + Ammonia + 7-Carboxy-7-carbaguanine <=> 2 AMP + 2 Diphosphate + 7-Cyano-7-carbaguanine (R09978, EC 6.3.4.20). Catalysed by 7-cyano-7-deazaguanine synthase: queC (B5D82_18330).
(8) 7-Cyano-7-carbaguanine <=> 7-Aminomethyl-7-carbaguanine. 7-Aminomethyl-7-carbaguanine + 2 NADP+ <=> 7-Cyano-7-carbaguanine + 2 NADPH + 2 H+ (R07605, EC 1.7.1.13). Catalysed by 7-cyano-7-deazaguanine reductase: queF (B5D82_16180).

[De novo pyrimidine biosynthesis, glutamine (+ PRPP) => UMP (module M00051, partly present)]
(1) L-Glutamine <=> Carbamoyl phosphate. 2 ATP + L-Glutamine + HCO3- + H2O <=> 2 ADP + Orthophosphate + L-Glutamate + Carbamoyl phosphate (R00575, EC 6.3.5.5). Catalysed by carbamoyl-phosphate synthase large subunit: carB (B5D82_05640); carbamoyl-phosphate synthase small subunit: B5D82_05635.
(2) Carbamoyl phosphate <=> N-Carbamoyl-L-aspartate. Carbamoyl phosphate + L-Aspartate <=> Orthophosphate + N-Carbamoyl-L-aspartate (R01397, EC 2.1.3.2). Catalysed by aspartate carbamoyltransferase catalytic subunit: B5D82_06470.
(3) N-Carbamoyl-L-aspartate <=> (S)-Dihydroorotate. (S)-Dihydroorotate + H2O <=> N-Carbamoyl-L-aspartate (R01993, EC 3.5.2.3). Catalysed by dihydroorotase: B5D82_17990.
(4) (S)-Dihydroorotate <=> Orotate. (S)-Dihydroorotate + Quinone <=> Orotate + Hydroquinone (R01868, EC 1.3.5.2). Catalysed by dihydroorotate dehydrogenase: B5D82_18380.
(5) Orotate + 5-Phospho-alpha-D-ribose 1-diphosphate <=> Orotidine 5'-phosphate. Orotidine 5'-phosphate + Diphosphate <=> Orotate + 5-Phospho-alpha-D-ribose 1-diphosphate (R01870, EC 2.4.2.10). Catalysed by orotate phosphoribosyltransferase: B5D82_07515.
(6) Orotidine 5'-phosphate <=> UMP. Orotidine 5'-phosphate <=> UMP + CO2 (R00965, EC 4.1.1.23). Catalysed by orotidine-5'-phosphate decarboxylase: pyrF (B5D82_16885).

[Tryptophan metabolism, tryptophan => kynurenine => 2-aminomuconate (module M00038, partly present)]
(1) L-Tryptophan <=> L-Formylkynurenine. Reaction R00678 (B5D82_03490), as in step 1 of module M00912.
(2) L-Formylkynurenine <=> L-Kynurenine. Reaction R01959. No gene is listed for this step.
(3) L-Kynurenine <=> 3-Hydroxy-L-kynurenine. Reaction R01960 (B5D82_03495), as in step 3 of module M00912.
(4) 3-Hydroxy-L-kynurenine <=> 3-Hydroxyanthranilate. Reaction R02668 (kynU), as in step 4 of module M00912.
(5) 3-Hydroxyanthranilate <=> 2-Amino-3-carboxymuconate semialdehyde. Reaction R02665 (B5D82_03515), as in step 5 of module M00912.
(6) 2-Amino-3-carboxymuconate semialdehyde <=> 2-Aminomuconate semialdehyde. 2-Amino-3-carboxymuconate semialdehyde <=> 2-Aminomuconate semialdehyde + CO2 (R04323, EC 4.1.1.45). Catalysed by aminocarboxymuconate-semialdehyde decarboxylase: B5D82_03510.
(7) 2-Aminomuconate semialdehyde <=> 2-Aminomuconate. 2-Aminomuconate semialdehyde + NAD+ + H2O <=> 2-Aminomuconate + H+ + NADH (R03889, EC 1.2.1.32). Catalysed by aminomuconate-semialdehyde/2-hydroxymuconate-6-semialdehyde dehydrogenase: B5D82_03525.

[Pantothenate biosynthesis, valine/L-aspartate => pantothenate (module M00119, partly present)]
(1) L-Valine <=> 3-Methyl-2-oxobutanoic acid. Reaction R01214 (B5D82_08760), as in step 5 of module M00019.
(2) 3-Methyl-2-oxobutanoic acid <=> 2-Dehydropantoate. 5,10-Methylenetetrahydrofolate + 3-Methyl-2-oxobutanoic acid + H2O <=> Tetrahydrofolate + 2-Dehydropantoate (R01226, EC 2.1.2.11). Catalysed by 3-methyl-2-oxobutanoate hydroxymethyltransferase: panB (B5D82_11440).
(3) 2-Dehydropantoate <=> (R)-Pantoate. (R)-Pantoate + NADP+ <=> 2-Dehydropantoate + NADPH + H+ (R02472, EC 1.1.1.169). Catalysed by 2-dehydropantoate 2-reductase: B5D82_01005, B5D82_05615.
(4) New starting compound: L-Aspartate <=> beta-Alanine. L-Aspartate <=> beta-Alanine + CO2 (R00489, EC 4.1.1.11). Catalysed by aspartate 1-decarboxylase: B5D82_11430.
(5) (R)-Pantoate + beta-Alanine <=> Pantothenate. ATP + (R)-Pantoate + beta-Alanine <=> AMP + Diphosphate + Pantothenate (R02473, EC 6.3.2.1). Catalysed by pantoate--beta-alanine ligase: B5D82_11435.

[Pyrimidine deoxyribonucleotide biosynthesis, UDP => dTTP (module M00938, partly present)]
(1) UDP <=> dUDP. Reaction R02018 (B5D82_16830, B5D82_16825), as in step 7 of module M00053.
(2) dUDP <=> dUTP. Reaction R02331 (B5D82_11845), as in step 8 of module M00053.
(3) dUTP <=> dUMP. Reaction R02100. No gene is listed for this step.
(4) dUMP <=> dTMP. dUMP + 5,10-Methylenetetrahydrofolate <=> Dihydrofolate + dTMP (R02101, EC 2.1.1.45). Catalysed by thymidylate synthase: B5D82_12390.
(5) dTMP <=> dTDP. ATP + dTMP <=> ADP + dTDP (R02094, EC 2.7.4.9). Catalysed by dTMP kinase: B5D82_18505.
(6) dTDP <=> dTTP. ATP + dTDP <=> ADP + dTTP (R02093, EC 2.7.4.6). Catalysed by nucleoside-diphosphate kinase: B5D82_11845.

[Glucuronate degradation, glucuronate => pyruvate + glyceraldehyde-3P (module M00061, partly present)]
(1) D-Glucuronate <=> D-Fructuronate. Reaction R01482. No gene is listed for this step.
(2) D-Fructuronate <=> D-Mannonate. D-Mannonate + NAD+ <=> D-Fructuronate + NADH + H+ (R02454, EC 1.1.1.57). Catalysed by fructuronate reductase: B5D82_13240.
(3) D-Mannonate <=> 2-Dehydro-3-deoxy-D-gluconate. D-Mannonate <=> 2-Dehydro-3-deoxy-D-gluconate + H2O (R05606, EC 4.2.1.8). Catalysed by mannonate dehydratase: uxuA (B5D82_13270).
(4) 2-Dehydro-3-deoxy-D-gluconate <=> 2-Dehydro-3-deoxy-6-phospho-D-gluconate. ATP + 2-Dehydro-3-deoxy-D-gluconate <=> ADP + 2-Dehydro-3-deoxy-6-phospho-D-gluconate (R01541, EC 2.7.1.45). Catalysed by 2-dehydro-3-deoxygluconokinase: B5D82_13310.
(5) 2-Dehydro-3-deoxy-6-phospho-D-gluconate <=> Pyruvate + D-Glyceraldehyde 3-phosphate. Reaction R05605 (B5D82_13315, B5D82_17035), as in step 4 of module M00008.

[Tyrosine degradation, tyrosine => homogentisate (module M00044, partly present)]
(1) L-Tyrosine <=> 3-(4-Hydroxyphenyl)pyruvate. L-Tyrosine + 2-Oxoglutarate <=> 3-(4-Hydroxyphenyl)pyruvate + L-Glutamate (R00734, EC 2.6.1.1, 2.6.1.9). Catalysed by aspartate aminotransferase: B5D82_08870; histidinol-phosphate aminotransferase: B5D82_10990, B5D82_16055.
(2) 3-(4-Hydroxyphenyl)pyruvate <=> Homogentisate. 3-(4-Hydroxyphenyl)pyruvate + Oxygen <=> Homogentisate + CO2 (R02521, EC 1.13.11.27). Catalysed by 4-hydroxyphenylpyruvate dioxygenase: hppD (B5D82_02400).
(3) Homogentisate <=> 4-Maleylacetoacetate. Reaction R02519. No gene is listed for this step.
(4) 4-Maleylacetoacetate <=> 4-Fumarylacetoacetate (R03181, EC 5.2.1.2). Catalysed by maleylacetoacetate isomerase: maiA (B5D82_03155).
(5) 4-Fumarylacetoacetate <=> Acetoacetate + Fumarate. Acetoacetate + Fumarate <=> 4-Fumarylacetoacetate + H2O (R01364, EC 3.7.1.2). Catalysed by fumarylacetoacetase: fahA (B5D82_12495).

[Purine degradation, xanthine => urea (module M00546, partly present)]
(1) Xanthine <=> Urate. Reaction R02103 (xdhA, xdhB), as in step 7 of module M00958.
(2) Urate <=> 5-Hydroxyisourate. Reaction R02106 or R09514. No gene is listed for this step.
(3) 5-Hydroxyisourate <=> 5-Hydroxy-2-oxo-4-ureido-2,5-dihydro-1H-imidazole-5-carboxylate. 5-Hydroxyisourate + H2O <=> 5-Hydroxy-2-oxo-4-ureido-2,5-dihydro-1H-imidazole-5-carboxylate (R06601, EC 3.5.2.17). Catalysed by 5-hydroxyisourate hydrolase: uraH (B5D82_18840), uraH (B5D82_18880).
(4) 5-Hydroxy-2-oxo-4-ureido-2,5-dihydro-1H-imidazole-5-carboxylate <=> (S)-Allantoin. 5-Hydroxy-2-oxo-4-ureido-2,5-dihydro-1H-imidazole-5-carboxylate <=> (S)-Allantoin + CO2 (R06604, EC 4.1.1.97). Catalysed by 2-oxo-4-hydroxy-4-carboxy-5-ureidoimidazoline decarboxylase: uraD (B5D82_18845).
(5) (S)-Allantoin <=> Allantoate. (S)-Allantoin + H2O <=> Allantoate (R02425, EC 3.5.2.5). Catalysed by allantoinase: B5D82_17205, B5D82_18900.
(6) Allantoate <=> Urea. Reaction R02422. No gene is listed for this step.

[Betaine degradation, bacteria, betaine => pyruvate (module M00975, partly present)]
(1) Betaine <=> N,N-Dimethylglycine. Reaction R13016. No gene is listed for this step.
(2) N,N-Dimethylglycine <=> Sarcosine. Reaction R01564 or R01565 or R13028. No gene is listed for this step.
(3) Sarcosine <=> Glycine. Sarcosine + H2O + Oxygen <=> Glycine + Formaldehyde + Hydrogen peroxide (R00610, EC 1.5.3.1). Catalysed by sarcosine oxidase, subunit alpha: B5D82_04850; sarcosine oxidase, subunit beta: B5D82_04860; sarcosine oxidase, subunit delta: B5D82_04855; sarcosine oxidase, subunit gamma: B5D82_04845. Alternatively: Sarcosine + Tetrahydrofolate + Oxygen <=> Glycine + 5,10-Methylenetetrahydrofolate + Hydrogen peroxide (R12967, EC 1.5.3.24). Catalysed by sarcosine oxidase, subunit alpha: B5D82_04850; sarcosine oxidase, subunit beta: B5D82_04860; sarcosine oxidase, subunit delta: B5D82_04855; sarcosine oxidase, subunit gamma: B5D82_04845.
(4) Glycine <=> L-Serine. Reaction R00945 (glyA), as in step 6 of module M00532.
(5) L-Serine <=> Pyruvate. L-Serine <=> Pyruvate + Ammonia (R00220, EC 4.3.1.17, 4.3.1.19). Catalysed by L-serine dehydratase: B5D82_04835, B5D82_13800; threonine dehydratase: ilvA (B5D82_08770).

[Phenylalanine biosynthesis, chorismate => phenylpyruvate => phenylalanine (module M00024, partly present)]
(1) Chorismate <=> Prephenate (R01715, EC 5.4.99.5). Catalysed by chorismate mutase / prephenate dehydratase: B5D82_01140; chorismate mutase / prephenate dehydrogenase: B5D82_01105.
(2) Prephenate <=> Phenylpyruvate. Prephenate <=> Phenylpyruvate + H2O + CO2 (R01373, EC 4.2.1.51). Catalysed by chorismate mutase / prephenate dehydratase: B5D82_01140.
(3) Phenylpyruvate <=> L-Phenylalanine. L-Phenylalanine + 2-Oxoglutarate <=> Phenylpyruvate + L-Glutamate (R00694, EC 2.6.1.1, 2.6.1.9). Catalysed by aspartate aminotransferase: B5D82_08870; histidinol-phosphate aminotransferase: B5D82_10990, B5D82_16055.

[GABA (gamma-Aminobutyrate) shunt (module M00027, partly present)]
(1) L-Glutamate <=> 4-Aminobutanoate. Reaction R00261. No gene is listed for this step.
